Other glycan degradation - Burkholderia thailandensis MSMB121
KEGG pathway btd00511
Organism: Burkholderia thailandensis MSMB121 (Prokaryotes > Bacteria > Betaproteobacteria > Burkholderia)
Projected from a reference pathway through KEGG orthologs, so not all of it need apply to this organism.
Class: Metabolism > Glycan biosynthesis and metabolism

Genes:
- chb (BTI_3249): chitobiase [K12373; EC 3.2.1.52]
- BTI_3177: putative beta-mannosidase [K01192; EC 3.2.1.25]
